One subsystem of Opt208964_1_SEED_model (binfalse/BiVeS-SBML), a genome-scale metabolic model of an organism or community that the file does not name: 6 reactions and 4 genes.
The model file names no subsystems; reactions are grouped by the subsystem or pathway that their identifiers have in BiGG, VMH, KEGG or MetaCyc, so a group may be only a fragment of its pathway.

- Bactoprenyl diphosphate + H2O => H+ + Phosphate + Undecaprenylphosphate in the cytosol. Undecaprenyl-diphosphate phosphohydrolase (EC 3.6.1.27), encoded by 0000000.0.peg.1959.
- UDPMurAc(oyl-L-Ala-D-gamma-Glu-L-Lys-D-Ala-D-Ala) + Undecaprenylphosphate <=> UMP + MurAc(oyl-L-Ala-D-gamma-Glu-L-Lys-D-Ala-D-Ala)-diphospho- undecaprenol in the cytosol. UDPMurAc(oyl-L-Ala-D-gamma-Glu-L-Lys-D-Ala-D-Ala):undecaprenyl- (EC 2.7.8.13), encoded by 0000000.0.peg.4415.
- UDP-N-acetylmuramoyl-L-alanyl-D-glutamyl-6-carboxy-L-lysyl-D-alanyl- D-alanine + Undecaprenylphosphate <=> Undecaprenyl-diphospho-N-acetylmuramoyl-L-alanyl-D-glutamyl-meso-2-6-diaminopimeloyl-D-alanyl-D-alanine + UMP in the cytosol. UDPMurAc(oyl-L-Ala-D-gamma-Glu-L-Lys-D-Ala-D-Ala):undecaprenyl- (EC 2.7.8.13), encoded by 0000000.0.peg.4415.
- Undecaprenyl-diphospho-N-acetylmuramoyl-L-alanyl-D-glutamyl-meso-2-6-diaminopimeloyl-D-alanyl-D-alanine + UDP-N-acetylglucosamine <=> UDP + Undecaprenyl-diphospho-N-acetylmuramoyl--N-acetylglucosamine-L-ala-D-glu-meso-2-6-diaminopimeloyl-D-ala-D-ala in the cytosol. UDP-N-acetylglucosamine-N-acetylmuramyl-(pentapeptide)pyrophosphoryl-undecaprenol N-acetylglucosamine transferase (EC 2.4.1.227), encoded by 0000000.0.peg.4412.
- MurAc(oyl-L-Ala-D-gamma-Glu-L-Lys-D-Ala-D-Ala)-diphospho- undecaprenol + UDP-N-acetylglucosamine <=> UDP + Undecaprenyl-diphospho-N-acetylmuramoyl-(N-acetylglucosamine)-L-alanyl-gamma-D-glutamyl-L-lysyl-D-alanyl-D-alanine in the cytosol. UDP-N-acetylglucosamine-N-acetylmuramyl-(pentapeptide)pyrophosphoryl-undecaprenol N-acetylglucosamine transferase (EC 2.4.1.227), encoded by 0000000.0.peg.4412.
- ATP + NH3 + Undecaprenyl-diphospho-N-acetylmuramoyl-(N-acetylglucosamine)-L-alanyl-gamma-D-glutamyl-L-lysyl-D-alanyl-D-alanine => H+ + Phosphate + Undecaprenyl-diphospho-N-acetylmuramoyl-(N-acetylglucosamine)-L-alanyl-D-isoglutaminyl-L-lysyl-D-alanyl-D-alanine + ADP in the cytosol. Undecaprenyl-diphospho-N-acetylmuramoyl-N-acetylglucosamine-_c (EC 6.3.1.2), encoded by 0000000.0.peg.5116.

Genes: 0000000.0.peg.4412, 0000000.0.peg.4415, 0000000.0.peg.1959, 0000000.0.peg.5116

Subsystem: Peptidoglycan biosynthesis